Cysteine and methionine metabolism in Corynebacterium diphtheriae
Subsystem of 1717.498 (emmamglass/PATHGENN), a genome-scale metabolic model of Corynebacterium diphtheriae. It holds 25 reactions and 29 genes.
The model file names no subsystems; reactions are grouped by the subsystem or pathway that their identifiers have in BiGG, VMH, KEGG or MetaCyc, so a group may be only a fragment of its pathway.
Identifiers like cdi:DIP1891 are KEGG genes, often of other species, which seem to stand in for this genome's matching genes.

1. Serine Acetyltransferase (rxn27109_c), EC 2.3.1.30
   Acetyl-CoA + L-Serine ⇌ O-Acetyl-L-serine + CoA  (cytosol)
   Genes: cdi:DIP1891 or mek:MSKOL_1342

2. Cysteine Synthase (rxn32343_c), EC 2.5.1.47, 2.5.1.65
   H2S + O-Acetyl-L-serine → Acetate + L-Cysteine  (cytosol)
   Genes: cds:CDC7B_1849

3. O-Acetyl-L-Homoserine Succinate-Lyase (Adding Cysteine) (rxn33298_c), EC 2.5.1.48
   O-Acetyl-L-homoserine + L-Cysteine → Acetate + H+ + Cystathionine  (cytosol)
   Genes: cmv:CMUST_12215

4. O-Succinylhomoserine (Thiol)-Lyase (rxn28045_c), EC 2.5.1.48, 4.2.99.9
   L-Cysteine + O-Succinyl-L-homoserine → (2R)-2-azaniumyl-4-{[(2R)-2-azaniumyl-2-carboxylatoethyl]sulfanyl}butanoate + Succinate + H+  (cytosol)
   Genes: cmv:CMUST_12215

5. Beta-cystathionase (rxn30634_c), EC 4.4.1.8
   H2O + (2R)-2-azaniumyl-4-{[(2R)-2-azaniumyl-2-carboxylatoethyl]sulfanyl}butanoate → NH3 + Pyruvate + Homocysteine  (cytosol)
   Genes: cdi:DIP1736

6. 3-Mercaptopyruvate:cyanide sulfurtransferase (rxn02229_c), EC 2.8.1.2
   Mercaptopyruvate + Sulfite ⇌ Pyruvate + H2S2O3  (cytosol)
   Genes: cdr:CDHC03_1993 or cdw:CDPW8_0650 or bri:FDF13_08965 or cdip:ERS451417_01271

7. L-Cystine L-Cysteine-Lyase (Deaminating) (rxn01735_c), EC 4.4.1.1, 4.4.1.8
   L-Cystine + H2O ⇌ Thiocysteine + NH3 + Pyruvate  (cytosol)
   Genes: cdi:DIP1736

8. ADENOSYLHOMOCYSTEINASE-RXN (rxn33400_c), EC 3.3.1.1
   H2O + S-Adenosyl-homocysteine ⇌ Homocysteine + Adenosine  (cytosol)
   Genes: cdi:DIP0692

9. 5-Methyltetrahydrofolate:L-homocysteine S-methyltransferase (rxn35345_c), EC 2.1.1.13
   Homocysteine + 5-Methyltetrahydrofolate ⇌ L-Methionine + Tetrahydrofolate  (cytosol)
   Genes: cdi:DIP1259

10. Methionine Adenosyltransferase (rxn28979_c), EC 2.5.1.6
   H2O + ATP + L-Methionine → Phosphate + PPi + S-Adenosyl-L-methionine + H+  (cytosol)
   Genes: cdi:DIP1325

11. DNA (cytosine-5-)-methyltransferase (rxn35283_c), EC 2.1.1.37
   DNA cytosine + S-Adenosyl-L-methionine ⇌ DNA 5-methylcytosine + S-Adenosyl-homocysteine + H+  (cytosol)
   Genes: aeq:AEQU_2084 or ank:AnaeK_3948 or blau:DQQ01_14690

12. S-Adenosyl-L-homocysteine homocysteinylribohydrolase (rxn00143_c), EC 3.2.2.9
   S-Adenosyl-homocysteine + H2O ⇌ S-Ribosylhomocysteine + Adenine  (cytosol)
   Genes: cdw:CDPW8_2101 or cdb:CDBH8_2112 or cdd:CDCE8392_2039 or cdp:CD241_2032

13. 5'-methylthioadenosine nucleosidase (rxn30734_c), EC 3.2.2.16, 3.2.2.9
   5-Methylthioadenosine + H2O ⇌ 5-Methylthio-D-ribose + Adenine  (cytosol)
   Genes: cdw:CDPW8_2101 or cdb:CDBH8_2112 or cdd:CDCE8392_2039 or cdp:CD241_2032

14. L-methionine:oxidized-thioredoxin S-oxidoreductase (rxn06077_c), EC 1.8.4.13, 1.8.4.14
   H2O + L-Methionine + trdox ⇌ L-Methionine S-oxide + trdrd  (cytosol)
   Genes: fis:FIS3754_11970

15. 5-Methyltetrahydropteroyltriglutamate---Homocysteine S-Methyltransferase (rxn35284_c), EC 2.1.1.14
   Homocysteine + 5-Methyltetrahydropteroyltri-L-glutamate → L-Methionine + Tetrahydropteroyltri-L-glutamate  (cytosol)
   Genes: cdi:DIP2167

16. L-Cysteine Hydrogen-Sulfide-Lyase (Deaminating; Pyruvate-Forming) (rxn33352_c), EC 4.1.99.1, 4.4.1.1, 4.4.1.28
   H2O + L-Cysteine → NH3 + Pyruvate + H+ + H2S  (cytosol)
   Genes: cdi:DIP1736

17. O-Acetyl-L-Homoserine:Hydrogen Sulfide S-(3-Amino-3-Carboxypropyl)Transferase (rxn35281_c), EC 2.5.1.49, 4.2.99.10
   H2S + O-Acetyl-L-homoserine → Acetate + Homocysteine  (cytosol)
   Genes: cdp:CD241_0569

18. 3-Mercaptolactate:NAD+ oxidoreductase (rxn02228_c), EC 1.1.1.27
   3-Mercaptolactate + NAD ⇌ NADH + H+ + Mercaptopyruvate  (cytosol)
   Genes: cdp:CD241_2145 or cdt:CDHC01_0367

19. L-Serine hydro-lyase (deaminating) (rxn00426_c), EC 4.3.1.17
   L-Serine ⇌ Dehydroalanine + H2O  (cytosol)
   Genes: cdi:DIP0490 or cdr:CDHC03_1261

20. Homoserine O-Succinyltransferase (rxn33981_c), EC 2.3.1.46
   Succinyl-CoA + L-Homoserine → CoA + O-Succinyl-L-homoserine  (cytosol)
   Genes: cdz:CD31A_0623

21. METBALT-RXN (rxn27994_c), EC 2.5.1.48, 4.3.1.-
   O-Succinyl-L-homoserine + H2O → NH3 + Succinate + H+ + 2-Oxobutyrate  (cytosol)
   Genes: cmv:CMUST_12215

22. Acetyl-CoA:L-homoserine O-acetyltransferase (rxn01303_c), EC 2.3.1.31
   Acetyl-CoA + L-Homoserine → CoA + O-Acetyl-L-homoserine  (cytosol)
   Genes: cdz:CD31A_0623

23. (R)-2-hydroxyacid:NAD+ oxidoreductase (rxn04934_c), EC 1.1.1.272, 1.1.1.337
   (2R)-3-Sulfolactate + NAD ⇌ 3-Sulfopyruvate + NADH + H+  (cytosol)
   Genes: cds:CDC7B_1769

24. Putrescine Aminopropyltransferase (rxn28988_c), EC 2.5.1.16
   S-Adenosylmethioninamine + Putrescine ⇌ Spermidine + H+ + 5-Methylthioadenosine  (cytosol)
   Genes: nzo:SAMEA4504057_1728

25. S-Adenosylmethioninamine:Spermidine 3-Aminopropyltransferase (rxn34576_c), EC 2.5.1.16, 2.5.1.22
   Spermine + H+ + 5-Methylthioadenosine ⇌ Spermidine + S-Adenosylmethioninamine  (cytosol)
   Genes: nzo:SAMEA4504057_1728

Genes: cdw:CDPW8_2101, cdb:CDBH8_2112, cdd:CDCE8392_2039, cdp:CD241_2032, cdi:DIP1891, mek:MSKOL_1342, cdi:DIP1325, cdr:CDHC03_1993, cdw:CDPW8_0650, bri:FDF13_08965, cdip:ERS451417_01271, cmv:CMUST_12215, cdp:CD241_2145, cdt:CDHC01_0367, aeq:AEQU_2084, ank:AnaeK_3948, blau:DQQ01_14690, fis:FIS3754_11970, cdi:DIP0490, cdr:CDHC03_1261, cdi:DIP0692, cdp:CD241_0569, cdi:DIP1259, cdi:DIP2167, cds:CDC7B_1849, nzo:SAMEA4504057_1728, cdi:DIP1736, cdz:CD31A_0623, cds:CDC7B_1769